378_genome (pavan-kumar-s/community_modelling): L-phenylalanine degradation VI (Stickland reaction)
Organism: an organism or community that the file does not name
13 reactions and 3 genes.

reaction | equation | compartment | EC | gene rule | PMID
L-Tryptophan:2-oxoglutarate aminotransferase | 2-Oxoglutarate + L-Tryptophan <-> L-Glutamate + Indolepyruvate | cytosol | 2.6.1.1, 2.6.1.57, 2.6.1.27 | NODE_3_565582_566739 | -
L-Phenylalanine:2-oxoglutarate aminotransferase | 2-Oxoglutarate + L-Phenylalanine <-> L-Glutamate + Phenylpyruvate | cytosol | 2.6.1.1, 2.6.1.57, 2.6.1.27 | NODE_1_1195867_1197015 or NODE_3_565582_566739 | -
5-Hydroxy-L-tryptophan:2-oxoglutarate aminotransferase | 2-Oxoglutarate + 5-Hydroxy-L-tryptophan <-> L-Glutamate + 5-Hydroxyindolepyruvate | cytosol | 2.6.1.1, 2.6.1.57, 2.6.1.27 | NODE_3_565582_566739 | -
Phenyllactate:NAD+ oxidoreductase | NAD + PLCT <-> H+ + NADH + Phenylpyruvate | cytosol | 1.1.1.110, 1.1.1.222 | NODE_1_822718_823698 | -
Phenyllactate:NADP+ oxidoreductase | NADP + PLCT <-> H+ + NADPH + Phenylpyruvate | cytosol | 1.1.1.110, 1.1.1.222 | NODE_1_822718_823698 | -
Indolelactate:NAD+ oxidoreductase | NAD + Indolelactate <-> H+ + NADH + Indolepyruvate | cytosol | 1.1.1.110, 1.1.1.222 | NODE_1_822718_823698 | -
4-hydroxyphenyllactate:NAD+ oxidoreductase | NAD + HPL <-> H+ + NADH + p-hydroxyphenylpyruvate | cytosol | 1.1.1.110, 1.1.1.222 | NODE_1_822718_823698 | -
(R)-3-(4-hydroxyphenyl)lactate:NAD+ 2-oxidoreductase | NAD + (R)-3-(4-Hydroxyphenyl)lactate <-> H+ + NADH + p-hydroxyphenylpyruvate | cytosol | 1.1.1.110, 1.1.1.222 | NODE_1_822718_823698 | -
4-Hydroxyphenyllactate:NADP+ oxidoreductase | NADP + HPL <-> H+ + NADPH + p-hydroxyphenylpyruvate | cytosol | 1.1.1.110, 1.1.1.222 | NODE_1_822718_823698 | -
(R)-3-(4-hydroxyphenyl)lactate:NADP+ 2-oxidoreductase | NADP + (R)-3-(4-Hydroxyphenyl)lactate <-> H+ + NADPH + p-hydroxyphenylpyruvate | cytosol | 1.1.1.110, 1.1.1.222 | NODE_1_822718_823698 | -
(E)-cinnamoyl-CoA:(R)-phenyllactate CoA-transferase | H+ + PLCT + Cinnamoyl-CoA -> (E)-Cinnamate + (R)-Phenyllactyl-CoA | cytosol | 2.8.3.17 | - | -
3-(aryl)acryloyl-CoA:(R)-3-(aryl)lactate CoA-transferase | Indolelactate + (E)-3-(indol-3-yl)acryloyl-CoA <-> (R)-3-(indol-3-yl)lactoyl-CoA + (2E)-3-(1H-indol-3-yl)prop-2-enoate | cytosol | 2.8.3.17 | - | -
3-(aryl)acryloyl-CoA:(R)-3-(aryl)lactate CoA-transferase | (R)-3-(4-Hydroxyphenyl)lactate + 4-Coumaroyl-CoA <-> 4-Coumarate + (2R)-2-hydroxy-3-(4-hydroxyphenyl)propanoyl-CoA | cytosol | 2.8.3.17 | - | -

Genes: NODE_3_565582_566739, NODE_1_1195867_1197015, NODE_1_822718_823698